AGORA 1.03 Brevibacillus agri BAB-2500: beta-Alanine metabolism
Organism: Brevibacillus agri BAB-2500
5 reactions and 13 genes.

1. 3-Hydroxyisobutyryl-Coenzyme A Hydrolase (3HPCOAHYD), EC 3.1.2.4
   3-hydroxypropanoyl-CoA(4-) + H2O → 3-hydroxypropionate + CoA + H+  (cytosol)
   Genes: g.25856.CDS.104

2. Aminobutyraldehyde Dehydrogenase (ABUTD), EC 1.2.1.-, 1.2.1.19, 1.2.1.3
   4-Aminobutanal + H2O + NAD+ → 4-Aminobutanoate + 2 H+ + NADH  (cytosol)
   Genes: ((g.25856.CDS.4983 or g.25856.CDS.859 or g.25856.CDS.976 or g.25856.CDS.379 or g.25856.CDS.2379 or g.25856.CDS.2347 or g.25856.CDS.1526 or g.25856.CDS.4215 or g.25856.CDS.4025)) or ((g.25856.CDS.4182))

3. 4-Aminobutyraldehyde:nad[c]+ oxidoreductase (ABUTR)
   4-Aminobutanal + H2O + NADP+ ⇌ 4-Aminobutanoate + 2 H+ + NADPH  (cytosol)
   Genes: g.25856.CDS.379 or g.25856.CDS.2379 or g.25856.CDS.4025 or g.25856.CDS.2347 or g.25856.CDS.4215 or g.25856.CDS.1526 or g.25856.CDS.859 or g.25856.CDS.976 or g.25856.CDS.4983

4. Aspartate 1-Decarboxylase (ASP1DC), EC 4.1.1.11, 4.1.1.15
   L-aspartate(1-) + H+ → beta-alanine + CO2  (cytosol)
   Genes: 1246477.3.peg.1220 or 1246477.3.peg.5310

5. Beta-Aminopropion Aldehyde:NAD+ Oxidoreductase (BAMPPALDOX)
   beta-Aminopropion aldehyde + H2O + NAD+ → beta-alanine + 2 H+ + NADH  (cytosol)
   Genes: g.25856.CDS.4983 or g.25856.CDS.976 or g.25856.CDS.859 or g.25856.CDS.2379 or g.25856.CDS.379 or g.25856.CDS.1526 or g.25856.CDS.4215 or g.25856.CDS.2347 or g.25856.CDS.4025